One subsystem of AGORA2 Helicobacter pylori NQ4200, a genome-scale metabolic model of Helicobacter pylori NQ4200, version 2.01: 13 reactions and 8 genes.
Reactions are grouped by the subsystem they have in other AGORA2 strains.

1. Gamma-Coniceine reductase
   gamma-Coniceine + Nicotinamide adenine dinucleotide phosphate - reduced ⇌ Coniine + Nicotinamide adenine dinucleotide phosphate  (cytoplasm)
   Genes: WP_001169344.1

2. hydroxycinnamoyl-CoA:anthocyanidin 3,5-diglucoside 5-O-glucoside-6-O-hydroxycinnamoyltransferase
   Caffeoyl-CoA + Pelargonidin 3,5-di-beta-D-glucoside ⇌ Coenzyme A + proton + Pelargonidin 3-glucoside 5-caffeoylglucoside  (cytoplasm)
   Genes: AYS60_RS03560

3. hydroxycinnamoyl-CoA:anthocyanidin 3,5-diglucoside 5-O-glucoside-6-O-hydroxycinnamoyltransferase
   Caffeoyl-CoA + Delphinidin 3,5-diglucoside ⇌ Coenzyme A + Delphinidin 3-glucoside 5-caffoyl-glucoside + proton  (cytoplasm)
   Genes: AYS60_RS03560

4. hydroxycinnamoyl-CoA:anthocyanidin 3,5-diglucoside 5-O-glucoside-6-O-hydroxycinnamoyltransferase
   4-coumaroyl-CoA(4-) + Pelargonidin 3,5-di-beta-D-glucoside ⇌ Pelargonidin 3-O-beta-D-glucoside 5-O-(6-coumaroyl-beta-D-glucoside) + Coenzyme A  (cytoplasm)
   Genes: AYS60_RS03560

5. hydroxycinnamoyl-CoA:anthocyanidin 3,5-diglucoside 5-O-glucoside-6-O-hydroxycinnamoyltransferase
   4-coumaroyl-CoA(4-) + Delphinidin 3,5-diglucoside ⇌ Delphinidin 3-O-beta-D-glucoside 5-O-(6-coumaroyl-beta-D-glucoside) + Coenzyme A  (cytoplasm)
   Genes: AYS60_RS03560

6. hydroxycinnamoyl-CoA:anthocyanidin 3,5-diglucoside 5-O-glucoside-6-O-hydroxycinnamoyltransferase
   Caffeoyl-CoA + Cyanin ⇌ Cyanidin 3-glucoside 5-caffeoylglucoside + Coenzyme A + proton  (cytoplasm)
   Genes: AYS60_RS03560

7. hydroxycinnamoyl-CoA:anthocyanidin 3,5-diglucoside 5-O-glucoside-6-O-hydroxycinnamoyltransferase
   4-coumaroyl-CoA(4-) + Cyanin ⇌ Cyanidin 3-O-beta-D-glucoside 5-O-(6-coumaroyl-beta-D-glucoside) + Coenzyme A  (cytoplasm)
   Genes: AYS60_RS03560

8. Malonyl-CoA:anthranilate N-malonyltransferase
   anthranilate + Malonyl-CoA ⇌ Coenzyme A + N-Malonylanthranilate  (cytoplasm)
   Genes: AYS60_RS03295

9. S-adenosyl-L-methionine:16-methoxy-2,3-dihydro-3-hydroxytabersonine N-methyltransferase
   16-Methoxy-2,3-dihydro-3-hydroxytabersonine + S-Adenosyl-L-methionine ⇌ S-Adenosyl-L-homocysteine + Deacetoxyvindoline + proton  (cytoplasm)
   Genes: WP_000062758.1 or AYS60_RS01380

10. S-Adenosyl-L-methionine:5,7,4-trihydroxyflavone 4-O-methyltransferase
   S-Adenosyl-L-methionine + Apigenin ⇌ Acacetin + S-Adenosyl-L-homocysteine + proton  (cytoplasm)
   Genes: AYS60_RS01675

11. (R)-mandelate:NAD+ 2-oxidoreductase
   Nicotinamide adenine dinucleotide + (R)-Mandelate ⇌ Benzoylformate + proton + Nicotinamide adenine dinucleotide - reduced  (cytoplasm)
   Genes: AYS60_RS05125 or WP_000861048.1

12. (R)-(+)-Citronellal:NAD+ Oxidoreductase
   Water + Nicotinamide adenine dinucleotide + (R)-(+)-Citronellal ⇌ Citronellate + 2 proton + Nicotinamide adenine dinucleotide - reduced  (cytoplasm)
   Genes: WP_000861048.1 or AYS60_RS05125

13. (S)-(-)-Citronellal:NAD+ Oxidoreductase
   Water + Nicotinamide adenine dinucleotide + (S)-3,7-Dimethyloct-6-enal ⇌ Citronellate + 2 proton + Nicotinamide adenine dinucleotide - reduced  (cytoplasm)
   Genes: WP_000861048.1 or AYS60_RS05125

Genes: WP_001169344.1, AYS60_RS03560, AYS60_RS03295, WP_000062758.1, AYS60_RS01380, AYS60_RS05125, WP_000861048.1, AYS60_RS01675

Subsystem: Flavonoid, isoflavonoid, and polyphenol metabolism